Purine metabolism in Gemmatimonas phototrophica
Subsystem of KBase model GCF_000695095.2, a genome-scale metabolic model of Gemmatimonas phototrophica. It holds 47 reactions and 43 genes.
The model file names no subsystems; reactions are grouped by the subsystem or pathway that their identifiers have in BiGG, VMH, KEGG or MetaCyc, so a group may be only a fragment of its pathway.

- ATP + AMP + H+ <-> 2 ADP in the cytosol. ATP:AMP phosphotransferase (EC 2.7.4.3), encoded by GEMMAAP_RS05260. KEGG R00127.
- H+ + 5'-Phosphoribosyl-4-carboxy-5-aminoimidazole -> CO2 + AIR in the cytosol. 1-(5-Phospho-D-ribosyl)-5-amino-4-imidazolecarboxylate carboxy-lyase (EC 4.1.1.21), encoded by (GEMMAAP_RS11530 and GEMMAAP_RS11535) or GEMMAAP_RS11535 or GEMMAAP_RS11530. KEGG R04209.
- ATP + 5'-Phosphoribosylformylglycinamidine <-> ADP + Phosphate + H+ + AIR in the cytosol. 2-(Formamido)-N1-(5-phosphoribosyl)acetamidine cyclo-ligase (ADP-forming) (EC 6.3.3.1), encoded by GEMMAAP_RS08030. KEGG R04208.
- 5-Hydroxy-2-oxo-4-ureido-2,5-dihydro-1H-imidazole-5-carboxylate -> CO2 + (R)-Allantoin in the cytosol. rxn04457, no gene assigned. KEGG R06605.
- H2O + L-Glutamine + PRPP -> PPi + L-Glutamate + H+ + 5-Phosphoribosylamine in the cytosol. 5-phosphoribosylamine:diphosphate phospho-alpha-D-ribosyltransferase (glutamate-amidating) (EC 2.4.2.14), encoded by GEMMAAP_RS09505. KEGG R01072.
- ATP + Glycine + 5-Phosphoribosylamine -> ADP + Phosphate + H+ + GAR in the cytosol. 5-Phospho-D-ribosylamine:glycine ligase (ADP-forming) (EC 6.3.4.13), encoded by GEMMAAP_RS12390. KEGG R04144.
- 10-Formyltetrahydrofolate + GAR <-> H+ + Tetrahydrofolate + N-Formyl-GAR in the cytosol. 10-Formyltetrahydrofolate:5'-phosphoribosylglycinamide formyltransferase (EC 2.1.2.2), encoded by GEMMAAP_RS07355. KEGG R04325.
- 10-Formyltetrahydrofolate + AICAR <-> Tetrahydrofolate + FAICAR in the cytosol. 10-Formyltetrahydrofolate:5'-phosphoribosyl-5-amino-4-imidazolecarboxamide formyltransferase (EC 2.1.2.3), encoded by GEMMAAP_RS07350. KEGG R04560.
- H2O + IMP <-> FAICAR in the cytosol. IMP 1,2-hydrolase (decyclizing) (EC 2.1.2.3, 3.5.4.10), encoded by GEMMAAP_RS07350. KEGG R01127.
- H2O + ATP + L-Glutamine + N-Formyl-GAR -> ADP + Phosphate + L-Glutamate + H+ + 5'-Phosphoribosylformylglycinamidine in the cytosol. 5'-Phosphoribosylformylglycinamide:L-glutamine amido-ligase (ADP-forming) (EC 6.3.5.3), encoded by GEMMAAP_RS09495 and GEMMAAP_RS09500 and GEMMAAP_RS09490. KEGG R04463.
- ATP + GDP <-> ADP + GTP in the cytosol. ATP:GDP phosphotransferase (EC 2.7.4.6), encoded by GEMMAAP_RS09025. KEGG R00330.
- ATP + H+ + dGMP <-> ADP + dGDP in the cytosol. ATP:(d)GMP phosphotransferase (EC 2.7.4.12, 2.7.4.8), encoded by GEMMAAP_RS09250. KEGG R02090.
- ATP + dGDP <-> ADP + dGTP in the cytosol. ATP:dGDP phosphotransferase (EC 2.7.4.6), encoded by GEMMAAP_RS09025. KEGG R01857.
- H2O + dGTP <-> Deoxyguanosine + Triphosphate in the cytosol. dGTP triphosphohydrolase (EC 3.1.5.1), encoded by GEMMAAP_RS11440. KEGG R01856.
- Phosphate + Deoxyguanosine <-> Guanine + deoxyribose-1-phosphate in the cytosol. Deoxyguanosine:orthophosphate ribosyltransferase (EC 2.4.2.1, 2.4.2.4), encoded by GEMMAAP_RS11960 and GEMMAAP_RS07725. KEGG R01969.
- Phosphate + Guanosine <-> Guanine + Ribose 1-phosphate in the cytosol. guanosine:phosphate alpha-D-ribosyltransferase (EC 2.4.2.1, 2.4.2.15), encoded by GEMMAAP_RS11960 and GEMMAAP_RS07725. KEGG R02147.
- PRPP + Guanine -> PPi + H+ + GMP in the cytosol. GMP:diphosphate 5-phospho-alpha-D-ribosyltransferase (EC 2.4.2.22, 2.4.2.7, 2.4.2.8), encoded by GEMMAAP_RS07700. KEGG R01229.
- ATP + H+ + GMP <-> ADP + GDP in the cytosol. ATP:GMP phosphotransferase (EC 2.7.4.8), encoded by GEMMAAP_RS09250. KEGG R00332.
- Phosphate + Inosine <-> HYXN + Ribose 1-phosphate in the cytosol. inosine:phosphate alpha-D-ribosyltransferase (EC 2.4.2.1, 2.4.2.15), encoded by GEMMAAP_RS11960 and GEMMAAP_RS07725. KEGG R01863.
- PRPP + HYXN -> PPi + H+ + IMP in the cytosol. IMP:diphosphate phospho-D-ribosyltransferase (EC 2.4.2.8), encoded by GEMMAAP_RS07700. KEGG R01132.
- GTP + L-Aspartate + IMP -> Phosphate + GDP + 2 H+ + Adenylosuccinate in the cytosol. IMP:L-aspartate ligase (GDP-forming) (EC 6.3.4.4), encoded by GEMMAAP_RS05345. KEGG R01135.
- Adenylosuccinate <-> AMP + Fumarate in the cytosol. N6-(1,2-dicarboxyethyl)AMP AMP-lyase (fumarate-forming) (EC 4.3.2.2), encoded by GEMMAAP_RS09475. KEGG R01083.
- SAICAR <-> H+ + Fumarate + AICAR in the cytosol. 1-(5'-Phosphoribosyl)-5-amino-4-(N-succinocarboxamide)-imidazole AMP-lyase (EC 4.3.2.2), encoded by GEMMAAP_RS09475. KEGG R04559.
- H2O + NAD + IMP <-> NADH + H+ + XMP in the cytosol. IMP:NAD+ oxidoreductase (EC 1.1.1.205), encoded by GEMMAAP_RS17875 and GEMMAAP_RS12490. KEGG R01130.
- H2O + ATP + L-Glutamine + XMP -> PPi + AMP + L-Glutamate + 3 H+ + GMP in the cytosol. Xanthosine-5'-phosphate:L-glutamine amido-ligase (AMP-forming) (EC 6.3.5.2), encoded by GEMMAAP_RS09550. KEGG R01231.
- H2O + NAD + HYXN <-> NADH + H+ + XAN in the cytosol. hypoxanthine:NAD+ oxidoreductase (EC 1.17.1.4), encoded by GEMMAAP_RS17175 or GEMMAAP_RS17170 or GEMMAAP_RS17170. KEGG R01768.
- H2O + NAD + XAN -> NADH + H+ + Urate in the cytosol. xanthine:NAD+ oxidoreductase (EC 1.1.1.204, 1.17.1.4), encoded by GEMMAAP_RS17175 and GEMMAAP_RS17170. KEGG R02103.
- PRPP + XAN -> PPi + H+ + XMP in the cytosol. XMP:pyrophosphate phosphoribosyltransferase (EC 2.4.2.22, 2.4.2.8), encoded by GEMMAAP_RS07700. KEGG R02142.
- Phosphate + Xanthosine <-> XAN + Ribose 1-phosphate in the cytosol. Xanthosine:orthophosphate ribosyltransferase (EC 2.4.2.-, 2.4.2.1), encoded by GEMMAAP_RS11960 and GEMMAAP_RS07725. KEGG R02297.
- Phosphate + Adenosine <-> Adenine + Ribose 1-phosphate in the cytosol. Adenosine:phosphate alpha-D-ribosyltransferase (EC 2.4.2.1), encoded by GEMMAAP_RS11960 and GEMMAAP_RS07725. KEGG R01561.
- PRPP + Adenine -> PPi + AMP + H+ in the cytosol. AMP:diphosphate phospho-D-ribosyltransferase (EC 2.4.2.7, 2.4.2.8), encoded by GEMMAAP_RS08860. KEGG R00190.
- Phosphate + Deoxyadenosine <-> Adenine + deoxyribose-1-phosphate in the cytosol. Deoxyadenosine:orthophosphate ribosyltransferase (EC 2.4.2.1), encoded by GEMMAAP_RS11960 and GEMMAAP_RS07725. KEGG R02557.
- Phosphate + Deoxyinosine <-> HYXN + deoxyribose-1-phosphate in the cytosol. Deoxyinosine:orthophosphate ribosyltransferase (EC 2.4.2.1, 2.4.2.4), encoded by GEMMAAP_RS11960 and GEMMAAP_RS07725. KEGG R02748.
- ATP + L-Aspartate + 5'-Phosphoribosyl-4-carboxy-5-aminoimidazole -> ADP + Phosphate + H+ + SAICAR in the cytosol. 1-(5-Phosphoribosyl)-5-amino-4-carboxyimidazole:L-aspartate ligase (ADP-forming) (EC 6.3.2.6), encoded by GEMMAAP_RS09480. KEGG R04591.
- ATP + IDP <-> ADP + ITP in the cytosol. ATP:IDP phosphotransferase (EC 2.7.4.6), encoded by GEMMAAP_RS09025. KEGG R00722.
- H2O + ADPribose -> AMP + 2 H+ + ribose-5-phosphate in the cytosol. ADPribose ribophosphohydrolase (EC 3.6.1.-, 3.6.1.13, 3.6.1.21), encoded by GEMMAAP_RS19785. KEGG R01054_C00117xC03736.
- ATP + Sulfate <-> PPi + APS in the cytosol. ATP:sulfate adenylyltransferase (EC 2.7.7.4), encoded by GEMMAAP_RS17205 or GEMMAAP_RS17200. KEGG R00529.
- ATP + GTP <-> AMP + 2 H+ + Guanosine 5'-triphosphate,3'-diphosphate in the cytosol. ATP:GTP 3'-diphosphotransferase (EC 2.7.6.5), encoded by GEMMAAP_RS10260 or GEMMAAP_RS01160. KEGG R00429.
- ATP -> PPi + H+ + cAMP in the cytosol. ATP diphosphate-lyase (cyclizing; 3',5'-cyclic-AMP-forming) (EC 4.6.1.1), encoded by (GEMMAAP_RS02085 and GEMMAAP_RS04140 and GEMMAAP_RS12320 and GEMMAAP_RS00880 and GEMMAAP_RS01545 and GEMMAAP_RS01955 and GEMMAAP_RS15240 and GEMMAAP_RS19685 and GEMMAAP_RS01945 and GEMMAAP_RS01990) or (GEMMAAP_RS04140 and GEMMAAP_RS02085 and GEMMAAP_RS00880 and GEMMAAP_RS01945 and GEMMAAP_RS01545 and GEMMAAP_RS01955 and GEMMAAP_RS15240 and GEMMAAP_RS19685 and GEMMAAP_RS12320 and GEMMAAP_RS01990). KEGG R00089.
- ATP + H+ + dAMP <-> ADP + dADP in the cytosol. ATP:dAMP phosphotransferase (EC 2.7.4.11, 2.7.4.3), encoded by GEMMAAP_RS05260. KEGG R01547.
- ATP + dADP <-> ADP + dATP in the cytosol. ATP:dADP phosphotransferase (EC 2.7.4.6), encoded by GEMMAAP_RS09025. KEGG R01137.
- H2O + 2',3'-Cyclic AMP -> H+ + 3'-AMP in the cytosol. 2',3'-Cyclic AMP 3'-nucleotidohydrolase (EC 3.1.4.16), encoded by GEMMAAP_RS11975. KEGG R03537.
- H2O + 2',3'-Cyclic GMP -> H+ + Gp in the cytosol. 2',3'-Cyclic GMP 3'-nucleotidohydrolase (EC 3.1.4.16), encoded by GEMMAAP_RS11975. KEGG R05135.
- H2O + H+ + Deoxyadenosine -> NH3 + Deoxyinosine in the cytosol. Deoxyadenosine aminohydrolase (EC 3.5.4.4), encoded by GEMMAAP_RS11965. KEGG R02556.
- H2O + H+ + Adenosine -> NH3 + Inosine in the cytosol. Adenosine aminohydrolase (EC 3.5.4.4), encoded by GEMMAAP_RS11965. KEGG R01560.
- ATP + trdrd -> H2O + dATP + trdox in the cytosol. 2'-Deoxyadenosine 5'-triphosphate:oxydized-thioredoxin 2'-oxidoreductase (EC 1.17.4.2), no gene assigned. KEGG R02014.
- GTP + trdrd -> H2O + dGTP + trdox in the cytosol. 2'-Deoxyguanosine 5'-triphosphate:oxydized-thioredoxin 2'-oxidoreductase (EC 1.17.4.2), no gene assigned. KEGG R02020.

Genes: GEMMAAP_RS07700, GEMMAAP_RS11960, GEMMAAP_RS07725, GEMMAAP_RS09475, GEMMAAP_RS17175, GEMMAAP_RS17170, GEMMAAP_RS05260, GEMMAAP_RS11530, GEMMAAP_RS11535, GEMMAAP_RS09550, GEMMAAP_RS08860, GEMMAAP_RS09505, GEMMAAP_RS09025, GEMMAAP_RS05345, GEMMAAP_RS11440, GEMMAAP_RS09250, GEMMAAP_RS09480, GEMMAAP_RS07350, GEMMAAP_RS19785, GEMMAAP_RS12390, GEMMAAP_RS17205, GEMMAAP_RS17200, GEMMAAP_RS10260, GEMMAAP_RS01160, GEMMAAP_RS02085, GEMMAAP_RS04140, GEMMAAP_RS12320, GEMMAAP_RS00880, GEMMAAP_RS01545, GEMMAAP_RS01955, GEMMAAP_RS15240, GEMMAAP_RS19685, GEMMAAP_RS01945, GEMMAAP_RS01990, GEMMAAP_RS08030, GEMMAAP_RS11975, GEMMAAP_RS17875, GEMMAAP_RS12490, GEMMAAP_RS09495, GEMMAAP_RS09500, GEMMAAP_RS09490, GEMMAAP_RS07355, GEMMAAP_RS11965